One subsystem of AGORA2 Escherichia coli KTE177, a genome-scale metabolic model of Escherichia coli KTE177, version 2.01: 12 reactions and 23 genes.

1. Alanyl Aminopeptidase (Cys-Gly), EC 3.4.11.1, 3.4.11.2, 3.4.11.23, 3.4.13.-, 3.4.13.18
   L-cysteinylglycine + Water => L-cysteine + Glycine  (cytosol)
   Genes: (WP_001018194.1 or WKU_RS22595) or WKU_RS01620 or WKU_RS11420 or WKU_RS18645 or WKU_RS22175 or WKU_RS19185 or (WP_000133560.1 or WKU_RS10660) or (WKU_RS19185 or WKU_RS01020)

2. Gamma-Glutamylcysteine Synthetase, EC 6.3.2.2
   ATP + L-cysteine + L-glutamate => ADP + gamma-L-Glutamyl-L-cysteine + proton + hydrogenphosphate  (cytosol)
   Genes: WKU_RS09980 or WP_000611791.1 or WP_001547156.1

3. Glutathione Synthetase, EC 6.3.2.3
   ATP + gamma-L-Glutamyl-L-cysteine + Glycine => ADP + Reduced glutathione + proton + hydrogenphosphate  (cytosol)
   Genes: WP_000593273.1 or WKU_RS08420

4. Glutathione: 15-HPETE oxidoreductase
   15(S)-HPETE(1-) + 2 Reduced glutathione <=> Oxidized glutathione + Water + (15S)-15-Hydroxy-5,8,11-cis-13-trans-eicosatetraenoate  (cytosol)
   Genes: WP_001154187.1 or WKU_RS14715

5. glutathione disulfide reductase, EC 1.8.1.7
   2 Reduced glutathione + Nicotinamide adenine dinucleotide phosphate <=> Oxidized glutathione + proton + Nicotinamide adenine dinucleotide phosphate - reduced  (cytosol)
   Genes: WKU_RS05575

6. Glutathione Peroxidase, EC 1.11.1.9
   2 Reduced glutathione + Hydrogen peroxide => Oxidized glutathione + 2 Water  (cytosol)
   Genes: (WKU_RS14715 or WP_001154187.1) or (WP_001154187.1 or WKU_RS14715)

7. Glutathione:poly(4-glutamyl-cysteinyl)glycine 4-glutamylcysteinyltransferase
   (gamma-Glutamylcysteine)n-glycine + Reduced glutathione <=> [Glu(-Cys)]n+1-Gly + Glycine  (cytosol)
   Genes: WP_000595115.1

8. 5-Oxoproline Amidohydrolase (ATP-Hydrolysing) (Ir), EC 3.5.2.9
   5-oxoprolinate + ATP + 2 Water => ADP + L-glutamate + proton + hydrogenphosphate  (cytosol)
   Genes: WP_000105566.1 or WKU_RS08465

9. (5-Glutamyl)-peptide:amino-acid 5-glutamyltransferase, EC 2.3.2.2
   L-3-Cyanoalanine + L-glutamate + proton <=> gamma-Glutamyl-beta-cyanoalanine + Water  (cytosol)
   Genes: WKU_RS05950

10. (5-Glutamyl)-peptide:amino-acid 5-glutamyltransferase, EC 2.3.2.2
   L-3-Cyanoalanine + L-glutamate + 2 proton => gamma-Glutamyl-3-aminopropiononitrile + Carbon dioxide + Water  (cytosol)
   Genes: WKU_RS05950

11. Gamma-glutamyltransferase, EC 2.3.2.2
   L-cysteinylglycine + L-glutamate => Reduced glutathione + Water  (cytosol)
   Genes: WKU_RS05950

12. trypanothione:hydroperoxide oxidoreductase
   N1,N8-Bis(glutathionyl)spermidine + Hydroperoxide <=> Water + ROH + Trypanothione disulfide  (cytosol)
   Genes: WP_001068682.1

Genes: WKU_RS05950, WP_001018194.1, WKU_RS22595, WKU_RS01620, WKU_RS11420, WKU_RS18645, WKU_RS22175, WKU_RS19185, WP_000133560.1, WKU_RS10660, WKU_RS01020, WKU_RS09980, WP_000611791.1, WP_001547156.1, WP_001154187.1, WKU_RS14715, WKU_RS05575, WP_000593273.1, WKU_RS08420, WP_000105566.1, WKU_RS08465, WP_000595115.1, WP_001068682.1

Subsystem: Glutathione metabolism